GCA_025147485.1 (dienerlab/2026_strain_course): NAD biosynthesis from 2-amino-3-carboxymuconate semialdehyde
Organism: an organism or community that the file does not name
6 reactions and 3 genes.

reaction | equation | compartment | EC | gene rule | PMID
ATP:nicotinamide-nucleotide adenylyltransferase | ATP + Nicotinamide ribonucleotide <=> NAD + PPi | cytosol | 2.7.7.18 | CP102263_1_3662 | -
rxn02989 | 2-Amino-3-carboxymuconate semialdehyde => H2O + Quinolinate | cytosol | - | - | -
Nicotinate-nucleotide:pyrophosphate phosphoribosyltransferase (carboxylating) | H+ + PRPP + Quinolinate => CO2 + PPi + Nicotinate ribonucleotide | cytosol | 2.4.2.19 | CP102263_1_3259 | -
ATP:nicotinamide-nucleotide adenylyltransferase | ATP + Nicotinate ribonucleotide <=> PPi + Deamido-NAD | cytosol | 2.7.7.18 | CP102263_1_3662 | -
deamido-NAD+:ammonia ligase (AMP-forming) | ATP + NH3 + Deamido-NAD => 2 H+ + NAD + AMP + PPi | cytosol | 6.3.5.1 | CP102263_1_2219 | -
Deamido-NAD+:L-glutamine amido-ligase (AMP-forming) | H2O + ATP + L-Glutamine + Deamido-NAD => 2 H+ + NAD + AMP + L-Glutamate + PPi | cytosol | 6.3.5.1 | CP102263_1_2219 | -